AGORA2 Klebsiella pneumoniae UHKPC24: Aminosugar metabolism
Organism: Klebsiella pneumoniae UHKPC24
18 reactions and 33 genes.
Reactions are grouped by the subsystem they have in other AGORA2 strains.

1. CDPglucose 4,6-hydro-lyase, EC 4.2.1.45
   CDPglucose → CDP-4-dehydro-6-deoxy-D-glucose + Water  (cytoplasm)
   Genes: WP_004151699.1 or HK35_RS14030
   MetaNetX MNXR15051

2. UDPglucosamine 4-epimerase
   UDP-glucosamine ⇌ UDP-galactosamine  (cytoplasm)
   Genes: HK35_RS13915 or WP_002895150.1

3. UDPgalactopyranose mutase, EC 5.4.99.9
   UDP-D-galactose(2-) → UDP-D-galacto-1,4-furanose  (cytoplasm)
   Genes: WP_002912364.1 or HK35_RS01330
   MetaNetX MNXR55999

4. Phosphoacetylglucosamine Mutase, EC 5.4.2.3
   N-acetyl-D-glucosamine 6-phosphate(2-) ⇌ N-Acetyl-D-glucosamine 1-phosphate  (cytoplasm)
   Genes: WP_004151380.1 or HK35_RS12455
   MetaNetX MNXR95250

5. UDP-N-Acetylglucosamine Diphosphorylase, EC 2.7.7.23
   N-Acetyl-D-glucosamine 1-phosphate + proton + UTP → Diphosphate + UDP-N-acetyl-alpha-D-glucosamine(2-)  (cytoplasm)
   Genes: (HK35_RS09225 and HK35_RS09225) or WP_002920566.1 or HK35_RS23615
   MetaNetX MNXR105033

6. UDP-N-acetylglucosamine 2-epimerase, EC 5.1.3.14
   UDP-N-acetyl-alpha-D-glucosamine(2-) ⇌ UDP-N-acetyl-D-mannosamine  (cytoplasm)
   Genes: HK35_RS07585
   MetaNetX MNXR55976

7. beta-1,4-N-acetylmannosaminyltransferase, EC 2.4.1.187
   UDP-N-acetyl-D-mannosamine + Undecaprenyl diphospho N-acetyl-glucosamine ⇌ N-Acetyl-beta-D-mannosaminyl-1,4-N-acetyl-D- glucosaminyldiphosphoundecaprenol + proton + UDP  (cytoplasm)
   Genes: HK35_RS00695
   MetaNetX MNXR71097

8. UDP-N-acetyl-D-mannosamine oxidoreductase, EC 1.1.1.336
   Water + 2 Nicotinamide adenine dinucleotide + UDP-N-acetyl-D-mannosamine → 3 proton + 2 Nicotinamide adenine dinucleotide - reduced + UDP-N-acetyl-D-mannosaminouronate  (cytoplasm)
   Genes: HK35_RS07590 or WP_002883302.1
   MetaNetX MNXR55975

9. UDP-N-acetyl-D-glucosamine 2-epimerase (Hydrolysis), EC 3.2.1.183, 5.1.3.14, 5.1.3.7
   Water + UDP-N-acetyl-alpha-D-glucosamine(2-) ⇌ N-acetyl-D-mannosamine + proton + UDP  (cytoplasm)
   Genes: HK35_RS07585
   KEGG R00414; MetaNetX MNXR105025

10. N-Acetyl-D-Mannosamine Kinase, EC 2.7.1.60
   N-acetyl-D-mannosamine + ATP → N-acetyl-D-mannosamine 6-phosphate(2-) + ADP + proton  (cytoplasm)
   Genes: HK35_RS22585
   Rhea 25256; KEGG R02705; MetaNetX MNXR95805

11. N-acetylmannosamine 6-phosphate epimerase, EC 5.1.3.9
   N-acetyl-D-mannosamine 6-phosphate(2-) ⇌ N-acetyl-D-glucosamine 6-phosphate(2-)  (cytoplasm)
   Genes: HK35_RS17130 or WP_002918463.1
   MetaNetX MNXR81674

12. N-Acetylglucosamine-6-Phosphate Deacetylase, EC 3.5.1.25
   N-acetyl-D-glucosamine 6-phosphate(2-) + Water → Acetate + D-Glucosamine 6-phosphate  (cytoplasm)
   Genes: WP_002894747.1 or HK35_RS03190
   Rhea 22939; KEGG R02059; MetaNetX MNXR95528

13. Glucosamine-6-Phosphate Deaminase, EC 3.5.99.6
   D-Glucosamine 6-phosphate + Water → D-Fructose 6-phosphate + Ammonium  (cytoplasm)
   Genes: HK35_RS03195 or WP_002894749.1 or WP_004151545.1
   Rhea 12175; KEGG R00765; MetaNetX MNXR99905

14. Glutamine-Fructose-6-Phosphate Transaminase, EC 2.6.1.16
   D-Fructose 6-phosphate + L-glutamine → D-Glucosamine 6-phosphate + L-glutamate  (cytoplasm)
   Genes: HK35_RS12285 or HK35_RS12290 or HK35_RS18205 or HK35_RS09220 or HK35_RS15595
   MetaNetX MNXR100107

15. N-Acetyl-D-mannosamine 6-phosphate hydrolase
   N-acetyl-D-mannosamine + hydrogenphosphate ⇌ N-acetyl-D-mannosamine 6-phosphate(2-) + Water  (cytoplasm)
   Genes: WP_002911505.1

16. UDP-N-Acetylglucosamine 4-Epimerase, EC 5.1.3.7
   UDP-N-acetyl-alpha-D-glucosamine(2-) ⇌ UDP-N-acetyl-D-galactosamine(2-)  (cytoplasm)
   Genes: HK35_RS13915 or HK35_RS13915 or WP_002895150.1
   MetaNetX MNXR55978

17. UDP-N-acetylglucosamine acyltransferase, EC 2.3.1.129
   (R)-3-Hydroxytetradecanoyl-[acyl-carrier protein] + UDP-N-acetyl-alpha-D-glucosamine(2-) ⇌ acyl carrier protein + UDP-3-O-(3-hydroxytetradecanoyl)-N-acetylglucosamine  (cytoplasm)
   Genes: HK35_RS20880 or WP_002889371.1
   MetaNetX MNXR38095

18. UDP-N-acetylglucosamine 1-carboxyvinyltransferase (EC 2.5.1.7)
   Phosphoenolpyruvate + UDP-N-acetyl-alpha-D-glucosamine(2-) ⇌ hydrogenphosphate + UDP-N-acetyl-3-O-(1-carboxyvinyl)-D-glucosamine  (cytoplasm)
   Genes: HK35_RS16990 or WP_002918382.1
   MetaNetX MNXR55980